One subsystem of G61_carveme (liaochen1988/Deep_learning_metabolomics_Sergei), a genome-scale metabolic model of an organism or community that the file does not name: 28 reactions and 22 genes.
The model file names no subsystems; reactions are grouped by the subsystem or pathway that their identifiers have in BiGG, VMH, KEGG or MetaCyc, so a group may be only a fragment of its pathway.

1. Cobalt (Co+2) transport out via proton antiport (periplasm)
   Co2+ [cytosol] + H+ [periplasm] -> Co2+ [periplasm] + H+ [cytosol]
   Genes: GCOGNHGI_00277

2. Iron (II) transport via ABC system (periplasm)
   ATP [cytosol] + Fe2+ [periplasm] + H2O [cytosol] -> ADP [cytosol] + Fe2+ [cytosol] + H+ [cytosol] + Phosphate [cytosol]
   Genes: GCOGNHGI_01725

3. Iron (II) transport in via proton symport (periplasm)
   Fe2+ [periplasm] + H+ [periplasm] -> Fe2+ [cytosol] + H+ [cytosol]
   Genes: GCOGNHGI_00499

4. Fe-enterobactin transport via ABC system (periplasm), EC 3.6.3.34
   ATP [cytosol] + Fe-enterobactin [periplasm] + H2O [cytosol] -> ADP [cytosol] + Fe-enterobactin [cytosol] + H+ [cytosol] + Phosphate [cytosol]

5. Fe-enterobactin reduction (Fe(III)-unloading)
   FADH2 + 2 Fe-enterobactin -> 2 Enterochelin + FAD + 2 Fe2+ + 2 H+  (cytosol)

6. Enterochelin transport (secretion periplasm)
   Enterochelin [periplasm] + H+ [periplasm] -> Enterochelin [extracellular space] + H+ [cytosol]

7. Ferroxidase, EC 1.16.3.1
   4 Fe2+ + 4 H+ + O2 -> 4 Iron (Fe3+) + 2 H2O  (periplasm)

8. Hydrogen sulfide oxidation
   Hydrogen sulfide + 2 O2 -> 2 H+ + Sulfate  (cytosol)
   Genes: none (spontaneous)

9. Potassium transport in via proton symport (periplasm)
   H+ [periplasm] + Potassium [periplasm] -> H+ [cytosol] + Potassium [cytosol]
   Genes: GCOGNHGI_00430

10. Magnesium (Mg+2) ABC transporter (ubtake, periplasm), EC 3.6.3.2
   ATP [cytosol] + H2O [cytosol] + Magnesium [periplasm] -> ADP [cytosol] + H+ [cytosol] + Magnesium [cytosol] + Phosphate [cytosol]
   Genes: GCOGNHGI_00213

11. Sodium proton antiporter (H:NA is 2) (periplasm)
   2 H+ [periplasm] + Sodium [cytosol] -> 2 H+ [cytosol] + Sodium [periplasm]
   Genes: GCOGNHGI_01684

12. Ammonia reversible transport (periplasm)
   Ammonium [periplasm] <-> Ammonium [cytosol]
   Genes: none (spontaneous)

13. O2 transport via diffusion (periplasm)
   O2 [periplasm] <-> O2 [cytosol]
   Genes: none (spontaneous)

14. Phosphate transport via ABC system (uptake, periplasm), EC 3.6.3.27
   ATP [cytosol] + H2O [cytosol] + Phosphate [periplasm] -> ADP [cytosol] + H+ [cytosol] + 2 Phosphate [cytosol]
   Genes: GCOGNHGI_01341 or (GCOGNHGI_01339 and GCOGNHGI_01340)

15. Salmochelin S4 Fe III transport via ABC system periplasm
   ATP [cytosol] + H2O [cytosol] + Salmochelin-S4-Fe-III [periplasm] -> ADP [cytosol] + H+ [cytosol] + Phosphate [cytosol] + Salmochelin-S4-Fe-III [cytosol]

16. Salmochelin S4 Fe III reduction Fe III unloading
   FADH2 + 2 Salmochelin-S4-Fe-III -> FAD + 2 Fe2+ + 4 H+ + 2 Salmochelin-S4  (cytosol)

17. Salmochelin S4 transport secretion periplasm
   H+ [periplasm] + Salmochelin-S4 [periplasm] -> H+ [cytosol] + Salmochelin-S4 [extracellular space]

18. Thiosulfate transport via ABC system (periplasm), EC 3.6.3.25
   ATP [cytosol] + H2O [cytosol] + Thiosulfate [periplasm] -> ADP [cytosol] + H+ [cytosol] + Phosphate [cytosol] + Thiosulfate [cytosol]
   Genes: GCOGNHGI_01019 or GCOGNHGI_01242

19. Cadmium (Cd+2) transport out via proton antiport (periplasm)
   Cadmium [cytosol] + H+ [periplasm] -> Cadmium [periplasm] + H+ [cytosol]
   Genes: GCOGNHGI_00277

20. Cadmium (+2) transport in via permease (no H+)
   Cadmium [periplasm] -> Cadmium [cytosol]

21. Chloride transport out via proton antiport (2:1) (periplasm)
   2 Chloride [cytosol] + H+ [periplasm] -> 2 Chloride [periplasm] + H+ [cytosol]
   Genes: GCOGNHGI_01109 or GCOGNHGI_02021

22. Chloride ion transport in via diffusion (periplasm)
   Chloride [periplasm] -> Chloride [cytosol]

23. Manganese (Mn+2) transport out via proton antiport (periplasm)
   H+ [periplasm] + Manganese [cytosol] -> H+ [cytosol] + Manganese [periplasm]
   Genes: GCOGNHGI_00277

24. Manganese Mn2 transport via ABC system periplasm, EC 3.6.3.35
   ATP [cytosol] + H2O [cytosol] + Manganese [periplasm] -> ADP [cytosol] + H+ [cytosol] + Manganese [cytosol] + Phosphate [cytosol]
   Genes: GCOGNHGI_00793

25. Nickle (Ni+2) transport out via proton antiport (periplasm)
   H+ [periplasm] + Nickel [cytosol] -> H+ [cytosol] + Nickel [periplasm]
   Genes: GCOGNHGI_00277

26. Nickel transport via ABC system (uptake, periplasm), EC 3.6.3.24
   ATP [cytosol] + H2O [cytosol] + Nickel [periplasm] -> ADP [cytosol] + H+ [cytosol] + Nickel [cytosol] + Phosphate [cytosol]
   Genes: GCOGNHGI_00071 or GCOGNHGI_00607 or (GCOGNHGI_00607 and GCOGNHGI_01558) or (GCOGNHGI_01557 and GCOGNHGI_01558)

27. Zinc (Zn+2) transport out via proton antiport (periplasm)
   H+ [periplasm] + Zinc [cytosol] -> H+ [cytosol] + Zinc [periplasm]
   Genes: GCOGNHGI_00277

28. Zinc (Zn+2) transport via ABC system (periplasm), EC 3.6.3.5
   ATP [cytosol] + H2O [cytosol] + Zinc [periplasm] -> ADP [cytosol] + H+ [cytosol] + Phosphate [cytosol] + Zinc [cytosol]
   Genes: GCOGNHGI_00682 or GCOGNHGI_00793 or GCOGNHGI_01266 or GCOGNHGI_01476 or (GCOGNHGI_00793 and GCOGNHGI_00883) or (GCOGNHGI_00883 and GCOGNHGI_01266)

Subsystem: Inorganic Ion Transport and Metabolism